One subsystem of Path2Models BMID000000140632, a genome-scale metabolic model of Prochlorococcus marinus (strain AS9601): 4 reactions and 3 genes.
The model assigns no subsystems; reactions are grouped by the KEGG pathway of their KEGG reaction, so a group may be only a fragment of its pathway. Arrows are two-way because the pipeline did not curate directions.

- alpha-D-glucose 6-phosphate(2-) <=> alpha-D-glucose 1-phosphate(2-) in the intracellular. alpha-D-Glucose 1-phosphate 1,6-phosphomutase (EC 5.4.2.10, 5.4.2.2, 5.4.2.5, 5.4.2.6, 5.4.2.8), encoded by A9601_00891.
- H(+) + alpha-D-glucose 6-phosphate(2-) + ADP <=> ATP + alpha-D-glucose in the intracellular. ATP:alpha-D-glucose 6-phosphotransferase (EC 2.7.1.1, 2.7.1.2), encoded by A9601_06521.
- H2O + alpha-D-glucose 6-phosphate(2-) <=> phosphate + alpha-D-glucose in the intracellular. alpha-D-Glucose 6-phosphate phosphohydrolase (EC 3.1.3.9), encoded by A9601_06521.
- UDP-D-glucose(2-) <=> UDP-alpha-D-galactose in the intracellular. UDP-glucose 4-epimerase (EC 5.1.3.2), encoded by A9601_14271.

Subsystem: Galactose metabolism